One subsystem of Gut microbiome atlas model msp_0399, a genome-scale metabolic model of Faecalibacterium prausnitzii 5 (metagenomic species pangenome msp_0399): 44 reactions.
The model file names no subsystems; reactions are grouped by the subsystem or pathway that their identifiers have in BiGG, VMH, KEGG or MetaCyc, so a group may be only a fragment of its pathway.

reaction | equation | compartment | EC | gene rule | PMID
Acetyl-CoA:carbon-dioxide ligase (ADP-forming) | ATP + Acetyl-CoA + H2CO3 <-> ADP + Phosphate + H+ + Malonyl-CoA | cytosol | 6.4.1.2 | - | -
malonyl-ACP:[acyl-carrier-protein] transferase | Malonyl-CoA + ACP <-> CoA + Malonyl-acyl-carrierprotein- | cytosol | 2.3.1.0, 2.3.1.39, 2.3.1.85, 2.3.1.86 | - | -
Octanoyl-[acyl-carrier protein]:malonyl-[acyl-carrier-protein] | H+ + Octanoyl-ACP + Malonyl-acyl-carrierprotein- -> CO2 + 3-oxodecanoyl-acp + ACP | cytosol | 2.3.1.41, 2.3.1.85, 2.3.1.86, 2.3.1.179, 2.3.1.180 | - | -
(3R)-3-Hydroxydecanoyl-[acyl-carrier-protein]:NADP+ oxidoreductase | NADPH + H+ + 3-oxodecanoyl-acp -> NADP + (R)-3-Hydroxydecanoyl-[acyl-carrier protein] | cytosol | 1.1.1.100, 2.3.1.85, 2.3.1.86 | - | -
(3R)-3-Hydroxybutanoyl-[acyl-carrier-protein] hydro-lyase | (R)-3-Hydroxydecanoyl-[acyl-carrier protein] <-> H2O + (2E)-Decenoyl-[acp] | cytosol | 2.3.1.85, 2.3.1.86, 4.2.1.58, 4.2.1.60, 4.2.1.61 | - | -
Decanoyl-[acyl-carrier protein]:malonyl-CoA | NADH + H+ + (2E)-Decenoyl-[acp] -> NAD + Decanoyl-ACP | cytosol | 1.3.1.9, 2.3.1.86 | - | -
Decanoyl-[acyl-carrier protein]:malonyl-[acyl-carrier-protein] | H+ + Decanoyl-ACP + Malonyl-acyl-carrierprotein- -> CO2 + 3-oxododecanoyl-acp + ACP | cytosol | 2.3.1.41, 2.3.1.85, 2.3.1.86, 2.3.1.179, 2.3.1.180 | - | -
(3R)-3-Hydroxydodecanoyl-[acyl-carrier-protein]:NADP+ oxidoreductase | NADPH + H+ + 3-oxododecanoyl-acp -> NADP + D-3-Hydroxydodecanoyl-[acp] | cytosol | 1.1.1.100, 2.3.1.85, 2.3.1.86 | - | -
(3R)-3-Hydroxybutanoyl-[acyl-carrier-protein] hydro-lyase | D-3-Hydroxydodecanoyl-[acp] <-> H2O + (2E)-Dodecenoyl-[acp] | cytosol | 2.3.1.85, 2.3.1.86, 4.2.1.58, 4.2.1.60, 4.2.1.61 | - | -
Dodecanoyl-[acyl-carrier protein]:malonyl-CoA | NADH + H+ + (2E)-Dodecenoyl-[acp] -> NAD + Dodecanoyl-ACP | cytosol | 1.3.1.9, 2.3.1.86 | - | -
dodecanoyl-[acyl-carrier-protein]:malonyl-[acyl-carrier-protein] | H+ + Dodecanoyl-ACP + Malonyl-acyl-carrierprotein- -> CO2 + 3-oxotetradecanoyl-acp + ACP | cytosol | 2.3.1.41, 2.3.1.85, 2.3.1.86, 2.3.1.179, 2.3.1.180 | - | -
(3R)-3-Hydroxytetradecanoyl-[acyl-carrier-protein]:NADP+ | NADPH + H+ + 3-oxotetradecanoyl-acp -> NADP + HMA | cytosol | 1.1.1.100, 2.3.1.85, 2.3.1.86 | - | -
(3R)-3-Hydroxypalmitoyl-[acyl-carrier-protein] hydro-lyase | HMA <-> H2O + (2E)-Tetradecenoyl-[acp] | cytosol | 2.3.1.85, 2.3.1.86, 4.2.1.61 | - | -
Tetradecanoyl-[acyl-carrier protein]:malonyl-CoA | NADH + H+ + (2E)-Tetradecenoyl-[acp] -> NAD + Myristoyl-ACP | cytosol | 1.3.1.9, 2.3.1.86 | - | -
Tetradecanoyl-[acyl-carrier protein]:malonyl-[acyl-carrier-protein] | H+ + Myristoyl-ACP + Malonyl-acyl-carrierprotein- -> CO2 + 3-oxohexadecanoyl-acp + ACP | cytosol | 2.3.1.41, 2.3.1.85, 2.3.1.86, 2.3.1.179, 2.3.1.180 | - | -
(3R)-3-Hydroxypalmitoyl-[acyl-carrier-protein]:NADP+ oxidoreductase | NADPH + H+ + 3-oxohexadecanoyl-acp -> NADP + R-3-hydroxypalmitoyl-acyl-carrierprotein- | cytosol | 1.1.1.100, 2.3.1.85, 2.3.1.86 | - | -
(3R)-3-Hydroxypalmitoyl-[acyl-carrier-protein] hydro-lyase | R-3-hydroxypalmitoyl-acyl-carrierprotein- <-> H2O + (2E)-Hexadecenoyl-[acp] | cytosol | 2.3.1.85, 2.3.1.86, 4.2.1.61 | - | -
Hexadecanoyl-[acyl-carrier protein]:malonyl-CoA | NADH + H+ + (2E)-Hexadecenoyl-[acp] -> NAD + hexadecanoyl-acp | cytosol | 1.3.1.9, 2.3.1.86 | - | -
Hexadecanoyl-[acyl-carrier protein:malonyl-CoA | NADPH + H+ + (2E)-Hexadecenoyl-[acp] -> NADP + hexadecanoyl-acp | cytosol | 1.3.1.10, 2.3.1.85 | - | -
Tetradecanoyl-[acyl-carrier protein]:malonyl-CoA | NADPH + H+ + (2E)-Tetradecenoyl-[acp] -> NADP + Myristoyl-ACP | cytosol | 1.3.1.10, 2.3.1.85 | - | -
Dodecanoyl-[acyl-carrier-protein] hydrolase | H2O + Dodecanoyl-ACP -> H+ + ddca + ACP | cytosol | 3.1.2.21, 3.1.2.14 | - | -
Dodecanoyl-[acyl-carrier protein]: malonyl-CoA | NADPH + H+ + (2E)-Dodecenoyl-[acp] -> NADP + Dodecanoyl-ACP | cytosol | 1.3.1.10, 2.3.1.85 | - | -
fatty-acyl-ACP hydrolase | H2O + Decanoyl-ACP -> H+ + Decanoate + ACP | cytosol | 3.1.2.14, 3.1.2.- | - | -
Decanoyl-[acyl-carrier protein]:malonyl-CoA | NADPH + H+ + (2E)-Decenoyl-[acp] -> NADP + Decanoyl-ACP | cytosol | 1.3.1.10, 2.3.1.85 | - | -
butyryl-[acyl-carrier protein]:malonyl-[acyl-carrier-protein] | H+ + Butyryl-ACP + Malonyl-acyl-carrierprotein- -> CO2 + 3-Oxohexanoyl-[acp] + ACP | cytosol | 2.3.1.41, 2.3.1.85, 2.3.1.86, 2.3.1.179, 2.3.1.180 | - | -
(3R)-3-Hydroxyhexanoyl-[acyl-carrier-protein]:NADP+ oxidoreductase | NADPH + H+ + 3-Oxohexanoyl-[acp] -> NADP + D-3-Hydroxyhexanoyl-[acp] | cytosol | 1.1.1.100, 2.3.1.85, 2.3.1.86 | - | -
(3R)-3-Hydroxybutanoyl-[acyl-carrier-protein] hydro-lyase | D-3-Hydroxyhexanoyl-[acp] <-> H2O + (2E)-Hexenoyl-[acp] | cytosol | 2.3.1.85, 2.3.1.86, 4.2.1.58 | - | -
Hexanoyl-[acyl-carrier protein]:malonyl-CoA | NADH + H+ + (2E)-Hexenoyl-[acp] -> NAD + Hexanoyl-ACP | cytosol | 1.3.1.9, 2.3.1.86 | - | -
hexanoyl-[acyl-carrier protein]:malonyl-[acyl-carrier-protein] | H+ + Hexanoyl-ACP + Malonyl-acyl-carrierprotein- -> CO2 + 3-oxooctanoyl-acp + ACP | cytosol | 2.3.1.41, 2.3.1.85, 2.3.1.86, 2.3.1.179, 2.3.1.180 | - | -
(3R)-3-Hydroxyoctanoyl-[acyl-carrier-protein]:NADP+ oxidoreductase | NADPH + H+ + 3-oxooctanoyl-acp -> NADP + (R)-3-Hydroxyoctanoyl-[acyl-carrier protein] | cytosol | 1.1.1.100, 2.3.1.85, 2.3.1.86 | - | -
(3R)-3-Hydroxybutanoyl-[acyl-carrier-protein] hydro-lyase | (R)-3-Hydroxyoctanoyl-[acyl-carrier protein] <-> H2O + (2E)-Octenoyl-[acp] | cytosol | 2.3.1.85, 2.3.1.86, 4.2.1.58, 4.2.1.59, 4.2.1.61 | - | -
Octanoyl-[acyl-carrier protein]:malonyl-CoA | NADH + H+ + (2E)-Octenoyl-[acp] -> NAD + Octanoyl-ACP | cytosol | 1.3.1.9, 2.3.1.86 | - | -
fatty-acyl-ACP hydrolase | H2O + Octanoyl-ACP -> H+ + octanoate + ACP | cytosol | 3.1.2.14, 3.1.2.- | - | -
Octanoyl-[acyl-carrier protein]:malonyl-CoA | NADPH + H+ + (2E)-Octenoyl-[acp] -> NADP + Octanoyl-ACP | cytosol | 1.3.1.10, 2.3.1.85 | - | -
Hexanoyl-[acyl-carrier protein]:oxoacyl- and enoyl-reducing and | NADPH + H+ + (2E)-Hexenoyl-[acp] -> NADP + Hexanoyl-ACP | cytosol | 1.3.1.10, 2.3.1.85 | - | -
Acyl-[acyl-carrier-protein]:malonyl-[acyl-carrier-protein] | H+ + Malonyl-acyl-carrierprotein- + Acetyl-ACP -> CO2 + Acetoacetyl-ACP + ACP | cytosol | 2.3.1.41, 2.3.1.85, 2.3.1.86, 2.3.1.179, 2.3.1.180 | - | -
(3R)-3-Hydroxybutanoyl-[acyl-carrier protein]:NADP+ oxidoreductase | NADP + (R)-3-Hydroxybutanoyl-[acyl-carrier protein] <-> NADPH + H+ + Acetoacetyl-ACP | cytosol | 1.1.1.100, 2.3.1.85, 2.3.1.86 | - | -
Palmitate:CoA ligase (AMP-forming) | ATP + CoA + H+ + Palmitate -> PPi + AMP + Palmitoyl-CoA | cytosol | 6.2.1.3 | - | -
(3R)-3-Hydroxybutanoyl-[acyl-carrier-protein] hydro-lyase | (R)-3-Hydroxybutanoyl-[acyl-carrier protein] <-> H2O + But-2-enoyl-[acyl-carrier protein] | cytosol | 4.2.1.58 | - | -
Butyryl-[acyl-carrier protein]:malonyl-CoA | NADH + H+ + But-2-enoyl-[acyl-carrier protein] -> NAD + Butyryl-ACP | cytosol | 1.3.1.9, 2.3.1.86 | - | -
Butyryl-[acyl-carrier protein]:malonyl-CoA | NADPH + H+ + But-2-enoyl-[acyl-carrier protein] -> NADP + Butyryl-ACP | cytosol | 1.3.1.10 | - | -
3oxoacyl-acp reductase (c18:0) | NADPH + H+ + 3-Oxostearoyl-[acp] -> NADP + 3-Hydroxystearoyl-[acp] | cytosol | 1.1.1.100 | - | -
3hydroxyacyl-acp dehydratase (c18:0) | H2O + (2E)-Octadecenoyl-[acp] -> 3-Hydroxystearoyl-[acp] | cytosol | 4.2.1.- | - | -
rxn07579 | NADH + H+ + (2E)-Octadecenoyl-[acp] -> NAD + Stearoyl-[acyl-carrier protein] | cytosol | 1.3.1.- | - | -

Subsystem: Fatty acid biosynthesis